Terpenoid backbone biosynthesis in an organism or community that the file does not name
Subsystem of SRR9206196.asm1 (Gibbons-Lab/2021_microbiome_course_data), a genome-scale metabolic model of an organism or community that the file does not name. It holds 4 reactions and 3 genes.
The model file names no subsystems; reactions are grouped by the subsystem or pathway that their identifiers have in BiGG, VMH, KEGG or MetaCyc, so a group may be only a fragment of its pathway.

- Geranylgeranyl diphosphate + Isopentenyl diphosphate -> All trans Pentaprenyl diphosphate + Diphosphate in the cytosol. Geranylgeranyltranstransferase (EC 2.5.1.81), encoded by k141_251_117 or k141_271_298.
- Isopentenyl diphosphate + All trans Pentaprenyl diphosphate -> All trans Hexaprenyl diphosphate + Diphosphate in the cytosol. Trans pentaprenyltranstransferase (EC 2.5.1.-), encoded by k141_271_298.
- 2-C-methyl-D-erythritol 2,4-cyclodiphosphate + Reduced ferredoxin + H+ <-> Oxidized ferredoxin + 1-hydroxy-2-methyl-2-(E)-butenyl 4-diphosphate + H2O in the cytosol. MECDPDH4E, encoded by k141_251_126.
- 2-C-methyl-D-erythritol 2,4-cyclodiphosphate + Nicotinamide adenine dinucleotide phosphate - reduced -> 1-hydroxy-2-methyl-2-(E)-butenyl 4-diphosphate + H2O + Nicotinamide adenine dinucleotide phosphate in the cytosol. 2C-methyl-D-erythritol 2,4 cyclodiphosphate dehydratase, encoded by k141_251_126.

Genes: k141_251_117, k141_271_298, k141_251_126